Glycolysis/gluconeogenesis in Streptococcus agalactiae GB00888
Subsystem of AGORA2 Streptococcus agalactiae GB00888, a genome-scale metabolic model of Streptococcus agalactiae GB00888, version 2.01. It holds 34 reactions and 45 genes.

1. 6-phospho-beta-glucosidase, EC 3.2.1.86
   H2O + Salicin 6-phosphate → 2-(Hydroxymethyl)phenol + D-Glucose 6-phosphate  (cytosol)
   Genes: SAG0346_RS115615 or WP_000215675.1 or SAG0346_RS111100 or WP_000989482.1
   MetaNetX MNXR68225

2. alpha-D-Glucose 6-phosphate ketol-isomerase, EC 5.3.1.9
   D-Glucose 6-phosphate ⇌ beta-D-glucose 6-phosphate  (cytosol)
   Genes: SAG0346_RS117460 or QOR44_RS02235 [WP_000148892.1]
   MetaNetX MNXR69084

3. beta-D-Glucose 6-phosphate ketol-isomerase, EC 5.3.1.9
   beta-D-glucose 6-phosphate ⇌ D-Fructose 6-phosphate  (cytosol)
   Genes: SAG0346_RS117460 or QOR44_RS02235 [WP_000148892.1]
   MetaNetX MNXR82946

4. Phosphofructokinase, EC 2.7.1.11
   ATP + D-Fructose 6-phosphate → ADP + D-Fructose 1,6-bisphosphate + H+  (cytosol)
   Genes: 1154937.3.1128_22.peg
   MetaNetX MNXR102507

5. Fructose-Bisphosphate Aldolase, EC 4.1.2.13
   D-Fructose 1,6-bisphosphate ⇌ Dihydroxyacetone phosphate + Glyceraldehyde 3-phosphate  (cytosol)
   Genes: 1154937.3.461_5.peg
   Rhea 14732; KEGG R01068; MetaNetX MNXR99459

6. Triose-Phosphate Isomerase, EC 5.3.1.1
   Dihydroxyacetone phosphate ⇌ Glyceraldehyde 3-phosphate  (cytosol)
   Genes: 1154937.3.979_45.peg
   KEGG R01015; MetaNetX MNXR104918

7. glyceraldehyde-3-phosphate dehydrogenase (NADP+) irreversible
   Glyceraldehyde 3-phosphate + H2O + NADP+ → 3-Phospho-D-glycerate + 2 H+ + NADPH  (cytosol)
   Genes: SAG0346_RS115465

8. Phosphoglycerate Kinase, EC 2.7.2.3
   3-Phospho-D-glycerate + ATP ⇌ 3-Phospho-D-glyceroyl phosphate + ADP  (cytosol)
   Genes: 1154937.3.862_30.peg
   Rhea 14804; KEGG R01512; MetaNetX MNXR102538

9. Glyceraldehyde-3-Phosphate Dehydrogenase, EC 1.2.1.12, 1.2.1.59
   Glyceraldehyde 3-phosphate + NAD+ + phosphate ⇌ 3-Phospho-D-glyceroyl phosphate + H+ + NADH  (cytosol)
   Rhea 10303; KEGG R01061; MetaNetX MNXR100040

10. D-Glyceraldehyde-3-phosphate:NADP+ oxidoreductase(phosphorylating), EC 1.2.1.13, 1.2.1.59
   Glyceraldehyde 3-phosphate + NADP+ + phosphate ⇌ 3-Phospho-D-glyceroyl phosphate + H+ + NADPH  (cytosol)
   Genes: 1154937.3.1039_12.peg
   MetaNetX MNXR50925

11. Phosphoglycerate Mutase, EC 5.4.2.1, 5.4.2.11, 5.4.2.12
   D-Glycerate 2-phosphate ⇌ 3-Phospho-D-glycerate  (cytosol)
   Genes: 1154937.3.980_33.peg
   Rhea 15904; KEGG R01518; MetaNetX MNXR102547

12. Fructose-Bisphosphatase, EC 3.1.3.11
   D-Fructose 1,6-bisphosphate + H2O → D-Fructose 6-phosphate + phosphate  (cytosol)
   Genes: 1154937.3.1701_9.peg
   MetaNetX MNXR99465

13. Glucose-6-Phosphate Isomerase, EC 5.3.1.9
   D-Glucose 6-phosphate ⇌ D-Fructose 6-phosphate  (cytosol)
   Genes: 1154937.3.616_27.peg
   MetaNetX MNXR102535

14. Phosphoglucomutase, EC 5.4.2.2, 5.4.2.5, 5.4.2.8
   D-Glucose 1-phosphate ⇌ D-Glucose 6-phosphate  (cytosol)
   Genes: WP_001106855.1 or WP_000222544.1 or SAG0346_RS111270
   KEGG R08639; MetaNetX MNXR102548

15. Salicin 6 phosphate glucohydrolase, EC 3.2.1.86
   H2O + Salicin 6-phosphate → 2-(Hydroxymethyl)phenol + beta-D-glucose 6-phosphate  (cytosol)
   Genes: (SAG0346_RS111100 or WP_000215675.1 or WP_000989482.1 or SAG0346_RS115615) or (SAG0346_RS115615 or WP_000215675.1 or SAG0346_RS111100 or WP_000989482.1)
   MetaNetX MNXR54928

16. Arbutin 6-phosphate glucohydrolase, EC 3.2.1.86
   Arbutin 6-phosphate + H2O → D-Glucose 6-phosphate + Hydroquinone  (cytosol)
   Genes: SAG0346_RS115615 or WP_000989482.1 or WP_000215675.1 or SAG0346_RS111100
   MetaNetX MNXR80352

17. Arbutin 6-phosphate glucohydrolase, EC 3.2.1.86
   Arbutin 6-phosphate + H2O → beta-D-glucose 6-phosphate + Hydroquinone  (cytosol)
   Genes: (SAG0346_RS115615 or WP_000215675.1 or SAG0346_RS111100 or WP_000989482.1) or (SAG0346_RS115615 or WP_000989482.1 or SAG0346_RS111100 or WP_000215675.1)
   MetaNetX MNXR79708

18. alcohol dehydrogenase (ethanol), EC 1.1.1.1, 1.1.1.71
   Ethanol + NAD+ ⇌ Acetaldehyde + H+ + NADH  (cytosol)
   Genes: (SAG0346_RS113125 or SAG0346_RS113120) or (SAG0346_RS113125 or SAG0346_RS113120)
   Rhea 25293; KEGG R00754; MetaNetX MNXR95725

19. Aldehyde Dehydrogenase (Acetaldehyde, NAD), EC 1.2.1.3, 1.2.1.5
   Acetaldehyde + H2O + NAD+ → Acetate + 2 H+ + NADH  (cytosol)
   Genes: WP_000323650.1
   Rhea 25297; KEGG R00710; MetaNetX MNXR95749

20. Acetyl Coenzyme A Synthetase, EC 6.2.1.1
   Acetate + ATP + CoA → Acetyl-CoA + AMP + Diphosphate  (cytosol)
   Rhea 23179; KEGG R00235; MetaNetX MNXR95413

21. pyruvate dehydrogenase (dihydrolipoamide) reversible, EC 2.3.1.12
   S-Acetyldihydrolipoamide + CoA ⇌ Acetyl-CoA + dihydrolipoamide  (cytosol)
   Genes: SAG0346_RS115190
   MetaNetX MNXR55828

22. pyruvate dehydrogenase (dihydrolipoamide dehydrogenase), EC 1.8.1.4
   dihydrolipoamide + NAD+ → H+ + lipoamide + NADH  (cytosol)
   Genes: SAG0346_RS115185 or SAG0346_RS118140
   MetaNetX MNXR55548

23. aldehyde dehydrogenase D glyceraldehyde NAD
   D-Glyceraldehyde + H2O + NAD+ → D-glycerate + 2 H+ + NADH  (cytosol)
   Genes: WP_000323650.1

24. 6-phospho-beta-glucosidase, EC 3.2.1.86
   6-Phospho-beta-D-glucosyl-(1,4)-D-glucose + H2O → D-Glucose 6-phosphate + D-glucose  (cytosol)
   Genes: (WP_000989482.1 or SAG0346_RS111100 or WP_000215675.1 or SAG0346_RS115615) or (SAG0346_RS115615 or WP_000215675.1 or SAG0346_RS111100 or WP_000989482.1)
   MetaNetX MNXR93692

25. aldose 1-epimerase (glucose), reversible, EC 5.1.3.3
   beta D-glucose ⇌ D-glucose  (cytosol)
   Genes: QOR44_RS02455 [WP_000119699.1] or SAG0346_RS111865
   MetaNetX MNXR93728

26. Hexokinase (D-Glucose:ATP), EC 2.7.1.1, 2.7.1.2
   ATP + D-glucose → ADP + D-Glucose 6-phosphate + H+  (cytosol)
   Genes: SAG0346_RS112010 or QOR44_RS02610 [WP_000038547.1]
   Rhea 17828; KEGG R00299; MetaNetX MNXR100612

27. Enolase, EC 4.2.1.11
   D-Glycerate 2-phosphate ⇌ H2O + Phosphoenolpyruvate  (cytosol)
   Genes: 1154937.3.1479_3.peg
   Rhea 10167; KEGG R00658; MetaNetX MNXR97932

28. Pyruvate Kinase, EC 2.7.1.40
   ADP + H+ + Phosphoenolpyruvate → ATP + Pyruvate  (cytosol)
   Genes: 1154937.3.1129_36.peg
   Rhea 18160; KEGG R00200; MetaNetX MNXR103371

29. L-Lactate Dehydrogenase, EC 1.1.1.27
   L-lactate + NAD+ ⇌ H+ + NADH + Pyruvate  (cytosol)
   Genes: (SAG0346_RS114945 or SAG0346_RS118220 or QOR44_RS04470 [WP_000127487.1] or WP_000197055.1) or (QOR44_RS04470 [WP_000127487.1] or SAG0346_RS118220 or SAG0346_RS114945 or WP_000197055.1)
   Rhea 23447; KEGG R00703; MetaNetX MNXR101040

30. Pyruvate,phosphate dikinase., EC 2.7.9.1
   ATP + phosphate + Pyruvate → AMP + H+ + Phosphoenolpyruvate + Diphosphate  (cytosol)
   Genes: WP_000448264.1 or SAG0346_RS113980
   MetaNetX MNXR4389

31. fructose-1-phosphate kinase, EC 2.7.1.56
   ATP + D-Fructose 1-phosphate → ADP + D-Fructose 1,6-bisphosphate + H+  (cytosol)
   Genes: (WP_000640758.1 or SAG0346_RS120075) and (SAG0346_RS116790 or WP_000604245.1)
   MetaNetX MNXR2301

32. glucose-1-phosphate adenylyltransferase, EC 2.7.7.27
   ATP + D-Glucose 1-phosphate + H+ → ADP alpha-D-glucoside(2-) + Diphosphate  (cytosol)
   Genes: SAG0346_RS115315 and (SAG0346_RS115320 or WP_000787290.1)
   MetaNetX MNXR33815

33. ATPD-glucose 6-phosphotransferase, EC 2.7.1.1
   ATP + beta D-glucose → ADP + beta-D-glucose 6-phosphate + H+  (cytosol)
   Genes: SAG0346_RS112010 or QOR44_RS02610 [WP_000038547.1]
   MetaNetX MNXR5673

34. Phosphofructokinase, EC 2.7.1.11
   ATP + D-Tagatose 6-phosphate → ADP + H+ + D-Tagatose 1,6-biphosphate  (cytosol)
   Genes: ((WP_000604245.1 or SAG0346_RS116790) and (SAG0346_RS120075 or WP_000640758.1)) or SAG0346_RS115030 or SAG0346_RS116590
   MetaNetX MNXR4173